Transport, Inner Membrane in Achromobacter xylosoxidans (part 1 of 2)
Subsystem of Achromobacter xylosoxidans GCA_034424885.1 (cristalzucsd/Achromobacter_xylosoxidans), a genome-scale metabolic model of Achromobacter xylosoxidans. It holds 259 reactions and 215 genes.
The model file names no subsystems; reactions are grouped by the subsystem or pathway that their identifiers have in BiGG, VMH, KEGG or MetaCyc, so a group may be only a fragment of its pathway.

1. Sucrose transport via PEP:Pyr  (periplasm) (SUCptspp)
   Phosphoenolpyruvate [cytoplasm] + Sucrose [periplasm] -> Pyruvate [cytoplasm] + Sucrose 6-phosphate [cytoplasm]
   Genes: G_MDZ5689243__46__1

2. Pyruvate reversible transport via proton symport (periplasm) (PYRt2rpp)
   Pyruvate [periplasm] + H+ [periplasm] <-> H+ [cytoplasm] + Pyruvate [cytoplasm]

3. Taurine transport via ABC system (periplasm) (TAURabcpp), EC 3.6.3.36
   ATP [cytoplasm] + H2O [cytoplasm] + Taurine [periplasm] -> H+ [cytoplasm] + ADP [cytoplasm] + Phosphate [cytoplasm] + Taurine [cytoplasm]
   Genes: G_MDZ5686755__46__1 or G_MDZ5686753__46__1 or G_MDZ5689811__46__1 or G_MDZ5684771__46__1 or G_MDZ5684772__46__1

4. 2-oxoglutarate reversible transport via symport (periplasm) (AKGt2rpp)
   H+ [periplasm] + 2-Oxoglutarate [periplasm] <-> 2-Oxoglutarate [cytoplasm] + H+ [cytoplasm]
   Genes: G_MDZ5685409__46__1 or G_MDZ5685409__46__1 or G_MDZ5684044__46__1

5. Trehalose transport via PEP:Pyr PTS (periplasm) (TREptspp), EC 2.7.1.69
   Phosphoenolpyruvate [cytoplasm] + Trehalose [periplasm] -> Alpha,alpha'-Trehalose 6-phosphate [cytoplasm] + Pyruvate [cytoplasm]
   Genes: G_MDZ5687898__46__1

6. L-valine transport via ABC system (periplasm) (VALabcpp)
   L-Valine [periplasm] + ATP [cytoplasm] + H2O [cytoplasm] -> H+ [cytoplasm] + ADP [cytoplasm] + Phosphate [cytoplasm] + L-Valine [cytoplasm]
   Genes: (G_MDZ5686078__46__1 or G_MDZ5684483__46__1 or G_MDZ5684483__46__1 or G_MDZ5684565__46__1 or G_MDZ5684211__46__1 or G_MDZ5689321__46__1 or G_MDZ5688285__46__1) and (G_MDZ5684484__46__1 or G_MDZ5684566__46__1 or G_MDZ5684212__46__1 or G_MDZ5686510__46__1 or G_MDZ5689322__46__1 or G_MDZ5688286__46__1) and (G_MDZ5684485__46__1 or G_MDZ5684213__46__1 or G_MDZ5689323__46__1) and (G_MDZ5684486__46__1 or G_MDZ5684214__46__1 or G_MDZ5689324__46__1) and (G_MDZ5684487__46__1 or G_MDZ5684499__46__1)

7. Acetoacetate transport via proton symport  (periplasm) (ACACt2pp)
   H+ [periplasm] + Acetoacetate [periplasm] <-> H+ [cytoplasm] + Acetoacetate [cytoplasm]
   Genes: G_MDZ5688364__46__1

8. N-acetyl-D-mannosamine transport via PTS  (periplasm) (ACMANAptspp)
   Phosphoenolpyruvate [cytoplasm] + N-Acetyl-D-mannosamine [periplasm] -> N-Acetyl-D-mannosamine 6-phosphate [cytoplasm] + Pyruvate [cytoplasm]

9. Na+/Acetate symport (periplasm) (ACt4pp)
   Sodium [periplasm] + Acetate [periplasm] -> Acetate [cytoplasm] + Sodium [cytoplasm]
   Genes: G_MDZ5683690__46__1

10. Acetate reversible transport via proton symport (periplasm) (ACt2rpp)
   H+ [periplasm] + Acetate [periplasm] <-> Acetate [cytoplasm] + H+ [cytoplasm]
   Genes: G_MDZ5689071__46__1

11. Adenine transport via proton symport (reversible) (periplasm) (ADEt2rpp)
   H+ [periplasm] + Adenine [periplasm] <-> H+ [cytoplasm] + Adenine [cytoplasm]
   Genes: G_MDZ5685106__46__1 or G_MDZ5684607__46__1 or G_MDZ5684607__46__1

12. CO2 transporter via diffusion (periplasm) (CO2tpp)
   CO2 [periplasm] <-> CO2 [cytoplasm]
   Genes: none (spontaneous)

13. L-alanine transport via ABC system (periplasm) (ALAabcpp)
   ATP [cytoplasm] + H2O [cytoplasm] + L-Alanine [periplasm] -> H+ [cytoplasm] + ADP [cytoplasm] + Phosphate [cytoplasm] + L-Alanine [cytoplasm]
   Genes: (G_MDZ5686078__46__1 or G_MDZ5684483__46__1 or G_MDZ5684483__46__1 or G_MDZ5684565__46__1 or G_MDZ5684211__46__1 or G_MDZ5689321__46__1 or G_MDZ5688285__46__1) and (G_MDZ5684484__46__1 or G_MDZ5684566__46__1 or G_MDZ5684212__46__1 or G_MDZ5686510__46__1 or G_MDZ5689322__46__1 or G_MDZ5688286__46__1) and (G_MDZ5684485__46__1 or G_MDZ5684213__46__1 or G_MDZ5689323__46__1) and (G_MDZ5684486__46__1 or G_MDZ5684214__46__1 or G_MDZ5689324__46__1) and (G_MDZ5684487__46__1 or G_MDZ5684499__46__1)

14. L-aspartate transport in via proton symport (periplasm) (ASPt2pp)
   H+ [periplasm] + L-Aspartate [periplasm] -> H+ [cytoplasm] + L-Aspartate [cytoplasm]
   Genes: G_MDZ5689166__46__1

15. L-aspartate uptake via facillitated diffusion (ASPtpp)
   L-Aspartate [periplasm] <-> L-Aspartate [cytoplasm]
   Genes: G_MDZ5686509__46__1

16. Guanine transport via diffusion (periplasm) (GUAtpp)
   Guanine [periplasm] <-> Guanine [cytoplasm]
   Genes: G_MDZ5684607__46__1

17. Aspartate transport via proton symport (2 H) (periplasm) (ASPt2_2pp)
   2 H+ [periplasm] + L-Aspartate [periplasm] -> 2 H+ [cytoplasm] + L-Aspartate [cytoplasm]
   Genes: G_MDZ5689166__46__1

18. Hypoxanthine transport (periplasm) (HYXNtpp)
   Hypoxanthine [periplasm] <-> Hypoxanthine [cytoplasm]
   Genes: G_MDZ5684607__46__1

19. Nicotinic acid uptake (periplasm) (NACtpp)
   Nicotinate [periplasm] -> Nicotinate [cytoplasm]

20. Fumarate transport via proton symport (2 H) (periplasm) (FUMt2_2pp)
   Fumarate [periplasm] + 2 H+ [periplasm] -> 2 H+ [cytoplasm] + Fumarate [cytoplasm]
   Genes: G_MDZ5689166__46__1

21. Fumarate transport via diffusion in (periplasm) (FUMt1pp)
   Fumarate [periplasm] <-> Fumarate [cytoplasm]
   Genes: G_MDZ5686509__46__1

22. Succinate:fumarate antiporter (periplasm) (SUCFUMtpp)
   Fumarate [periplasm] + Succinate [cytoplasm] <-> Succinate [periplasm] + Fumarate [cytoplasm]

23. Succinate transport via proton symport (2 H) (periplasm) (SUCCt2_2pp)
   2 H+ [periplasm] + Succinate [periplasm] -> 2 H+ [cytoplasm] + Succinate [cytoplasm]
   Genes: G_MDZ5689166__46__1 or G_MDZ5687556__46__1

24. Succinate:malate antiporter (periplasm) (SUCMALtpp)
   L-Malate [periplasm] + Succinate [cytoplasm] <-> Succinate [periplasm] + L-Malate [cytoplasm]

25. Succinate transport via diffusion in (periplasm) (SUCCt1pp)
   Succinate [periplasm] <-> Succinate [cytoplasm]
   Genes: G_MDZ5686509__46__1

26. Citrate transport via succinate antiport (periplasm) (CITt7pp)
   Citrate [periplasm] + Succinate [cytoplasm] -> Succinate [periplasm] + Citrate [cytoplasm]
   Genes: G_MDZ5683971__46__1

27. Tartrate/succinate antiporter (periplasm) (TARTRt7pp)
   L-tartrate [periplasm] + Succinate [cytoplasm] <-> L-tartrate [cytoplasm] + Succinate [periplasm]
   Genes: G_MDZ5683971__46__1

28. Cytosine transport in via proton symport (periplasm) (CSNt2pp)
   H+ [periplasm] + Cytosine [periplasm] -> H+ [cytoplasm] + Cytosine [cytoplasm]

29. Acetaldehyde reversible transport (periplasm) (ACALDtpp)
   Acetaldehyde [periplasm] <-> Acetaldehyde [cytoplasm]
   Genes: none (spontaneous)

30. 2-dehydro-3-deoxy-D-gluconate transport via proton symport, reversible (periplasm) (DDGLCNt2rpp)
   H+ [periplasm] + 2-Dehydro-3-deoxy-D-gluconate [periplasm] <-> 2-Dehydro-3-deoxy-D-gluconate [cytoplasm] + H+ [cytoplasm]
   Genes: G_MDZ5688723__46__1

31. Butanesulfonate transport via ABC system (periplasm) (BUTSO3abcpp)
   ATP [cytoplasm] + Butanesulfonate [periplasm] + H2O [cytoplasm] -> H+ [cytoplasm] + ADP [cytoplasm] + Phosphate [cytoplasm] + Butanesulfonate [cytoplasm]
   Genes: (G_MDZ5685973__46__1 and G_MDZ5685978__46__1 and G_MDZ5685980__46__1) or (G_MDZ5686755__46__1 and G_MDZ5686753__46__1 and (G_MDZ5686754__46__1 or G_MDZ5686754__46__1))

32. Butyrate transport via proton symport, reversible (periplasm) (BUTt2rpp)
   H+ [periplasm] + Butyrate (n-C4:0) [periplasm] <-> H+ [cytoplasm] + Butyrate (n-C4:0) [cytoplasm]
   Genes: G_MDZ5688364__46__1

33. Phenylacetaldehyde reversible transport via proton symport (periplasm) (PACALDt2rpp)
   H+ [periplasm] + Phenylacetaldehyde [periplasm] <-> H+ [cytoplasm] + Phenylacetaldehyde [cytoplasm]

34. Isethionate transport via ABC system (periplasm) (ISETACabcpp)
   Isethionic acid [periplasm] + ATP [cytoplasm] + H2O [cytoplasm] -> H+ [cytoplasm] + ADP [cytoplasm] + Phosphate [cytoplasm] + Isethionic acid [cytoplasm]
   Genes: (G_MDZ5686755__46__1 and G_MDZ5686753__46__1 and (G_MDZ5686754__46__1 or G_MDZ5686754__46__1)) or (G_MDZ5685973__46__1 and G_MDZ5685978__46__1 and G_MDZ5685980__46__1) or G_MDZ5684771__46__1

35. Na+/myo-inositol symporter (periplasm) (INOSTt4pp)
   Sodium [periplasm] + Myo-Inositol [periplasm] -> Myo-Inositol [cytoplasm] + Sodium [cytoplasm]

36. Formaldehyde transport via diffusion (periplasm) (FALDtpp)
   Formaldehyde [periplasm] <-> Formaldehyde [cytoplasm]
   Genes: none (spontaneous)

37. L-lactate reversible transport via proton symport (periplasm) (L_LACt2rpp)
   H+ [periplasm] + L-Lactate [periplasm] <-> H+ [cytoplasm] + L-Lactate [cytoplasm]

38. Malate transport via proton symport (2 H) (periplasm) (MALt2_2pp)
   2 H+ [periplasm] + L-Malate [periplasm] -> 2 H+ [cytoplasm] + L-Malate [cytoplasm]
   Genes: G_MDZ5689166__46__1

39. Malate transport via proton symport (3 H) (periplasm) (MALt2_3pp)
   3 H+ [periplasm] + L-Malate [periplasm] -> 3 H+ [cytoplasm] + L-Malate [cytoplasm]
   Genes: G_MDZ5687802__46__1 or G_MDZ5684023__46__1 or G_MDZ5683632__46__1 or G_MDZ5688378__46__1 or G_MDZ5689819__46__1

40. NMN permease (periplasm) (NMNPtpp)
   NMN [periplasm] -> NMN [cytoplasm]
   Genes: G_MDZ5687488__46__1 or G_MDZ5686348__46__1

41. Pantothenate sodium symporter (periplasm) (PNTOt4pp)
   (R)-Pantothenate [periplasm] + Sodium [periplasm] -> (R)-Pantothenate [cytoplasm] + Sodium [cytoplasm]

42. D-methionine transport via ABC system (periplasm) (METDabcpp)
   ATP [cytoplasm] + H2O [cytoplasm] + D-Methionine [periplasm] -> H+ [cytoplasm] + D-Methionine [cytoplasm] + ADP [cytoplasm] + Phosphate [cytoplasm]
   Genes: ((G_MDZ5685982__46__1 or G_MDZ5685974__46__1 or G_MDZ5684279__46__1 or G_MDZ5684467__46__1 or G_MDZ5686801__46__1 or G_MDZ5688265__46__1 or G_MDZ5683967__46__1) and (G_MDZ5685976__46__1 or G_MDZ5684277__46__1 or G_MDZ5684277__46__1)) or G_MDZ5685975__46__1 or G_MDZ5684278__46__1 or G_MDZ5686799__46__1

43. L-isoleucine transport via ABC system (periplasm) (ILEabcpp)
   ATP [cytoplasm] + L-Isoleucine [periplasm] + H2O [cytoplasm] -> H+ [cytoplasm] + ADP [cytoplasm] + Phosphate [cytoplasm] + L-Isoleucine [cytoplasm]
   Genes: (G_MDZ5686078__46__1 or G_MDZ5684483__46__1 or G_MDZ5684483__46__1 or G_MDZ5684565__46__1 or G_MDZ5684211__46__1 or G_MDZ5689321__46__1 or G_MDZ5688285__46__1) and (G_MDZ5684484__46__1 or G_MDZ5684566__46__1 or G_MDZ5684212__46__1 or G_MDZ5686510__46__1 or G_MDZ5689322__46__1 or G_MDZ5688286__46__1) and (G_MDZ5684485__46__1 or G_MDZ5684213__46__1 or G_MDZ5689323__46__1) and (G_MDZ5684486__46__1 or G_MDZ5684214__46__1 or G_MDZ5689324__46__1) and (G_MDZ5684487__46__1 or G_MDZ5684499__46__1)

44. L-proline transport via ABC system (periplasm) (PROabcpp)
   ATP [cytoplasm] + L-Proline [periplasm] + H2O [cytoplasm] -> H+ [cytoplasm] + ADP [cytoplasm] + Phosphate [cytoplasm] + L-Proline [cytoplasm]
   Genes: G_MDZ5686519__46__1 and G_MDZ5686518__46__1

45. Putrescine transport via ABC system (periplasm) (PTRCabcpp), EC 3.6.3.31
   Putrescine [periplasm] + ATP [cytoplasm] + H2O [cytoplasm] -> H+ [cytoplasm] + ADP [cytoplasm] + Phosphate [cytoplasm] + Putrescine [cytoplasm]
   Genes: (G_MDZ5689634__46__1 and G_MDZ5689633__46__1 and G_MDZ5689635__46__1 and G_MDZ5689632__46__1) or (G_MDZ5684899__46__1 and (G_MDZ5684898__46__1 or G_MDZ5684582__46__1) and G_MDZ5684896__46__1 and G_MDZ5684897__46__1)

46. Putrescine/ornithine antiporter (periplasm) (PTRCORNt7pp)
   Putrescine [periplasm] + Ornithine [cytoplasm] <-> Ornithine [periplasm] + Putrescine [cytoplasm]
   Genes: G_MDZ5684385__46__1

47. Ornithine transport via ABC system (periplasm) (ORNabcpp), EC 3.6.3.21
   ATP [cytoplasm] + Ornithine [periplasm] + H2O [cytoplasm] -> H+ [cytoplasm] + ADP [cytoplasm] + Phosphate [cytoplasm] + Ornithine [cytoplasm]
   Genes: G_MDZ5684195__46__1 and G_MDZ5688344__46__1 and G_MDZ5688343__46__1

48. L-carnitine transport via ABC system (periplasm) (CRNabcpp)
   ATP [cytoplasm] + L-Carnitine [periplasm] + H2O [cytoplasm] -> H+ [cytoplasm] + ADP [cytoplasm] + Phosphate [cytoplasm] + L-Carnitine [cytoplasm]
   Genes: G_MDZ5686519__46__1 and G_MDZ5686518__46__1

49. Crotonobetaine transport via ABC system (periplasm) (CTBTabcpp)
   Crotonobetaine [periplasm] + ATP [cytoplasm] + H2O [cytoplasm] -> H+ [cytoplasm] + Crotonobetaine [cytoplasm] + ADP [cytoplasm] + Phosphate [cytoplasm]
   Genes: (G_MDZ5686517__46__1 or G_MDZ5688747__46__1) and G_MDZ5686519__46__1

50. S-methylmethionine permease (periplasm) (MMETt2pp)
   H+ [periplasm] + S-Methyl-L-methionine [periplasm] -> H+ [cytoplasm] + S-Methyl-L-methionine [cytoplasm]
   Genes: G_MDZ5684538__46__1

51. Glycolate transport via sodium symport (periplasm) (GLYCLTt4pp)
   Sodium [periplasm] + Glycolate [periplasm] -> Glycolate [cytoplasm] + Sodium [cytoplasm]
   Genes: G_MDZ5683690__46__1

52. Glycolate transport via proton symport, reversible (periplasm) (GLYCLTt2rpp)
   H+ [periplasm] + Glycolate [periplasm] <-> H+ [cytoplasm] + Glycolate [cytoplasm]

53. Glycerol transport via channel (periplasm) (GLYCtpp)
   Glycerol [cytoplasm] <-> Glycerol [periplasm]

54. H2O transport via diffusion (periplasm) (H2Otpp)
   H2O [periplasm] <-> H2O [cytoplasm]
   Genes: G_MDZ5684153__46__1

55. L-glutamate transport via proton symport, reversible (periplasm) (GLUt2rpp)
   H+ [periplasm] + L-Glutamate [periplasm] <-> H+ [cytoplasm] + L-Glutamate [cytoplasm]
   Genes: G_MDZ5689166__46__1

56. 4-aminobutyrate/glutamate antiport (periplasm) (GLUABUTt7pp)
   4-Aminobutanoate [cytoplasm] + L-Glutamate [periplasm] <-> 4-Aminobutanoate [periplasm] + L-Glutamate [cytoplasm]
   Genes: G_MDZ5688338__46__1

57. 4-aminobutyrate transport in via proton symport (periplasm) (ABUTt2pp)
   H+ [periplasm] + 4-Aminobutanoate [periplasm] -> H+ [cytoplasm] + 4-Aminobutanoate [cytoplasm]
   Genes: G_MDZ5689573__46__1

58. Na+/glutamate symport (periplasm) (GLUt4pp)
   Sodium [periplasm] + L-Glutamate [periplasm] -> L-Glutamate [cytoplasm] + Sodium [cytoplasm]
   Genes: G_MDZ5685911__46__1

59. Glyceraldehyde facilitated diffusion (periplasm) (GLYALDtpp)
   D-Glyceraldehyde [periplasm] <-> D-Glyceraldehyde [cytoplasm]
   Genes: G_MDZ5684153__46__1

60. D-galacturonate transport via proton symport, reversible (periplasm) (GALURt2rpp)
   H+ [periplasm] + D-Galacturonate [periplasm] <-> H+ [cytoplasm] + D-Galacturonate [cytoplasm]
   Genes: G_MDZ5685096__46__1 or G_MDZ5685681__46__1

61. Urea transport via facilitate diffusion (periplasm) (UREAtpp)
   Urea [periplasm] <-> Urea [cytoplasm]
   Genes: G_MDZ5686747__46__1

62. Xanthine transport in via proton symport (periplasm) (XANt2pp)
   H+ [periplasm] + Xanthine [periplasm] -> H+ [cytoplasm] + Xanthine [cytoplasm]
   Genes: G_MDZ5685106__46__1

63. D-glucuronate transport via proton symport, reversible (periplasm) (GLCURt2rpp)
   H+ [periplasm] + D-Glucuronate [periplasm] <-> H+ [cytoplasm] + D-Glucuronate [cytoplasm]
   Genes: G_MDZ5688723__46__1

64. Guanine transport in via proton symport (periplasm) (GUAt2pp)
   H+ [periplasm] + Guanine [periplasm] -> H+ [cytoplasm] + Guanine [cytoplasm]
   Genes: G_MDZ5685106__46__1

65. H2s transport (periplasm) (H2St1pp)
   Hydrogen sulfide [cytoplasm] -> Hydrogen sulfide [periplasm]
   Genes: none (spontaneous)

66. L-homoserineserine efflux via proton symport (HOMt2pp)
   H+ [periplasm] + L-Homoserine [cytoplasm] -> H+ [cytoplasm] + L-Homoserine [periplasm]
   Genes: G_MDZ5688254__46__1 or G_MDZ5688257__46__1 or G_MDZ5688444__46__1 or G_MDZ5688146__46__1 or G_MDZ5688793__46__1 or G_MDZ5685930__46__1 or G_MDZ5688751__46__1 or G_MDZ5686834__46__1 or G_MDZ5687279__46__1 or G_MDZ5688257__46__1 or G_MDZ5683915__46__1 or G_MDZ5683915__46__1

67. O-Acetyl-L-serine export via facilitated transport (ACSERtpp)
   O-Acetyl-L-serine [cytoplasm] -> O-Acetyl-L-serine [periplasm]
   Genes: G_MDZ5685930__46__1 or G_MDZ5686236__46__1

68. Phosphatidylglycerol transport via ABC system (n-C16:1, periplasm) (PG161abcpp)
   Phosphatidylglycerol (dihexadec-9-enoyl, n-C16:1) [cytoplasm] + ATP [cytoplasm] + H2O [cytoplasm] -> H+ [cytoplasm] + ADP [cytoplasm] + Phosphate [cytoplasm] + Phosphatidylglycerol (dihexadec-9-enoyl, n-C16:1) [periplasm]
   Genes: G_MDZ5688096__46__1

69. Phosphatidylglycerophosphate transport via ABC system (n-C12:0, periplasm) (PGP120abcpp)
   ATP [cytoplasm] + H2O [cytoplasm] + Phosphatidylglycerophosphate (didodecanoyl, n-C12:0) [cytoplasm] -> H+ [cytoplasm] + ADP [cytoplasm] + Phosphate [cytoplasm] + Phosphatidylglycerophosphate (didodecanoyl, n-C12:0) [periplasm]
   Genes: G_MDZ5688096__46__1

70. Phosphatidylglycerophosphate transport via ABC system (n-C16:1, periplasm) (PGP161abcpp)
   ATP [cytoplasm] + Phosphatidylglycerophosphate (dihexadec-9-enoyl, n-C16:1) [cytoplasm] + H2O [cytoplasm] -> H+ [cytoplasm] + ADP [cytoplasm] + Phosphate [cytoplasm] + Phosphatidylglycerophosphate (dihexadec-9-enoyl, n-C16:1) [periplasm]
   Genes: G_MDZ5688096__46__1

71. Phosphatidylglycerophosphate transport via ABC system (n-C18:1, periplasm) (PGP181abcpp)
   ATP [cytoplasm] + H2O [cytoplasm] + Phosphatidylglycerophosphate (dioctadec-11-enoyl, n-C18:1) [cytoplasm] -> H+ [cytoplasm] + ADP [cytoplasm] + Phosphate [cytoplasm] + Phosphatidylglycerophosphate (dioctadec-11-enoyl, n-C18:1) [periplasm]
   Genes: G_MDZ5688096__46__1

72. Phosphatidate transport via ABC system (n-C12:0, periplasm) (PA120abcpp)
   ATP [cytoplasm] + H2O [cytoplasm] + 1,2-didodecanoyl-sn-glycerol 3-phosphate [cytoplasm] -> H+ [cytoplasm] + ADP [cytoplasm] + Phosphate [cytoplasm] + 1,2-didodecanoyl-sn-glycerol 3-phosphate [periplasm]
   Genes: G_MDZ5688096__46__1

73. Phosphatidate transport via ABC system (n-C16:0, periplasm) (PA160abcpp)
   1,2-dihexadecanoyl-sn-glycerol 3-phosphate [cytoplasm] + ATP [cytoplasm] + H2O [cytoplasm] -> H+ [cytoplasm] + ADP [cytoplasm] + Phosphate [cytoplasm] + 1,2-dihexadecanoyl-sn-glycerol 3-phosphate [periplasm]
   Genes: G_MDZ5688096__46__1

74. Hexanoate transport via proton symport, reversible (periplasm) (HEXt2rpp)
   H+ [periplasm] + Hexanoate (n-C6:0) [periplasm] <-> H+ [cytoplasm] + Hexanoate (n-C6:0) [cytoplasm]
   Genes: G_MDZ5688364__46__1

75. Sn-glycerol-3-phosphoethanolamine transport via ABC system (periplasm) (G3PEabcpp)
   Sn-Glycero-3-phosphoethanolamine [periplasm] + ATP [cytoplasm] + H2O [cytoplasm] -> H+ [cytoplasm] + ADP [cytoplasm] + Phosphate [cytoplasm] + Sn-Glycero-3-phosphoethanolamine [cytoplasm]
   Genes: (G_MDZ5688808__46__1 or G_MDZ5684491__46__1) and (G_MDZ5688807__46__1 or G_MDZ5684494__46__1) and G_MDZ5684493__46__1 and G_MDZ5684492__46__1

76. Sn-glycerol-3-phosphocholine transport via ABC system (periplasm) (G3PCabcpp)
   ATP [cytoplasm] + Sn-Glycero-3-phosphocholine [periplasm] + H2O [cytoplasm] -> H+ [cytoplasm] + Sn-Glycero-3-phosphocholine [cytoplasm] + ADP [cytoplasm] + Phosphate [cytoplasm]
   Genes: (G_MDZ5688808__46__1 or G_MDZ5684491__46__1) and (G_MDZ5688807__46__1 or G_MDZ5684494__46__1) and G_MDZ5684493__46__1 and G_MDZ5684492__46__1

77. Phosphatidate transport via ABC system (n-C18:1, periplasm) (PA181abcpp)
   1,2-dioctadec-11-enoyl-sn-glycerol 3-phosphate [cytoplasm] + ATP [cytoplasm] + H2O [cytoplasm] -> H+ [cytoplasm] + ADP [cytoplasm] + Phosphate [cytoplasm] + 1,2-dioctadec-11-enoyl-sn-glycerol 3-phosphate [periplasm]
   Genes: G_MDZ5688096__46__1

78. Phosphatidylglycerol transport via ABC system (n-C16:0, periplasm) (PG160abcpp)
   ATP [cytoplasm] + Phosphatidylglycerol (dihexadecanoyl, n-C16:0) [cytoplasm] + H2O [cytoplasm] -> H+ [cytoplasm] + ADP [cytoplasm] + Phosphate [cytoplasm] + Phosphatidylglycerol (dihexadecanoyl, n-C16:0) [periplasm]
   Genes: G_MDZ5688096__46__1

79. Phosphatidylglycerophosphate transport via ABC system (n-C14:0, periplasm) (PGP140abcpp)
   ATP [cytoplasm] + Phosphatidylglycerophosphate (ditetradecanoyl, n-C14:0) [cytoplasm] + H2O [cytoplasm] -> H+ [cytoplasm] + ADP [cytoplasm] + Phosphate [cytoplasm] + Phosphatidylglycerophosphate (ditetradecanoyl, n-C14:0) [periplasm]
   Genes: G_MDZ5688096__46__1

80. Hydrogen transport diffusion (periplasm) (H2tpp)
   Hydrogen [periplasm] <-> Hydrogen [cytoplasm]
   Genes: none (spontaneous)

81. KDO(2)-lipid IV A transport via ABC system (periplasm) (K2L4Aabcpp)
   ATP [cytoplasm] + H2O [cytoplasm] + KDO(2)-lipid IV(A) [cytoplasm] -> H+ [cytoplasm] + ADP [cytoplasm] + Phosphate [cytoplasm] + KDO(2)-lipid IV(A) [periplasm]
   Genes: G_MDZ5688096__46__1

82. Phosphatidylethanolamine transport via ABC system (n-C14:1, periplasm) (PE141abcpp)
   ATP [cytoplasm] + Phosphatidylethanolamine (ditetradec-7-enoyl, n-C14:1) [cytoplasm] + H2O [cytoplasm] -> H+ [cytoplasm] + ADP [cytoplasm] + Phosphate [cytoplasm] + Phosphatidylethanolamine (ditetradec-7-enoyl, n-C14:1) [periplasm]
   Genes: G_MDZ5688096__46__1

83. Phosphatidylethanolamine transport via ABC system (n-C16:0, periplasm) (PE160abcpp)
   ATP [cytoplasm] + Phosphatidylethanolamine (dihexadecanoyl, n-C16:0) [cytoplasm] + H2O [cytoplasm] -> H+ [cytoplasm] + ADP [cytoplasm] + Phosphate [cytoplasm] + Phosphatidylethanolamine (dihexadecanoyl, n-C16:0) [periplasm]
   Genes: G_MDZ5688096__46__1

84. Phosphatidylethanolamine transport via ABC system (n-C16:1, periplasm) (PE161abcpp)
   ATP [cytoplasm] + H2O [cytoplasm] + Phosphatidylethanolamine (dihexadec-9enoyl, n-C16:1) [cytoplasm] -> H+ [cytoplasm] + ADP [cytoplasm] + Phosphate [cytoplasm] + Phosphatidylethanolamine (dihexadec-9enoyl, n-C16:1) [periplasm]
   Genes: G_MDZ5688096__46__1

85. Phosphatidylglycerol transport via ABC system (n-C14:0, periplasm) (PG140abcpp)
   ATP [cytoplasm] + H2O [cytoplasm] + Phosphatidylglycerol (ditetradecanoyl, n-C14:0) [cytoplasm] -> H+ [cytoplasm] + ADP [cytoplasm] + Phosphate [cytoplasm] + Phosphatidylglycerol (ditetradecanoyl, n-C14:0) [periplasm]
   Genes: G_MDZ5688096__46__1

86. Phosphatidylglycerol transport via ABC system (n-C14:1, periplasm) (PG141abcpp)
   ATP [cytoplasm] + H2O [cytoplasm] + Phosphatidylglycerol (ditetradec-7-enoyl, n-C14:1) [cytoplasm] -> H+ [cytoplasm] + Phosphatidylglycerol (ditetradec-7-enoyl, n-C14:1) [periplasm] + ADP [cytoplasm] + Phosphate [cytoplasm]
   Genes: G_MDZ5688096__46__1

87. Phosphatidylglycerol transport via ABC system (n-C18:0, periplasm) (PG180abcpp)
   ATP [cytoplasm] + Phosphatidylglycerol (dioctadecanoyl, n-C18:0) [cytoplasm] + H2O [cytoplasm] -> H+ [cytoplasm] + ADP [cytoplasm] + Phosphate [cytoplasm] + Phosphatidylglycerol (dioctadecanoyl, n-C18:0) [periplasm]
   Genes: G_MDZ5688096__46__1

88. Phosphatidylglycerol transport via ABC system (n-C18:1, periplasm) (PG181abcpp)
   ATP [cytoplasm] + H2O [cytoplasm] + Phosphatidylglycerol (dioctadec-11-enoyl, n-C18:1) [cytoplasm] -> H+ [cytoplasm] + ADP [cytoplasm] + Phosphate [cytoplasm] + Phosphatidylglycerol (dioctadec-11-enoyl, n-C18:1) [periplasm]
   Genes: G_MDZ5688096__46__1

89. Phosphatidylglycerophosphate transport via ABC system (n-C14:1, periplasm) (PGP141abcpp)
   Phosphatidylglycerophosphate (ditetradec-7-enoyl, n-C14:1) [cytoplasm] + ATP [cytoplasm] + H2O [cytoplasm] -> H+ [cytoplasm] + ADP [cytoplasm] + Phosphate [cytoplasm] + Phosphatidylglycerophosphate (ditetradec-7-enoyl, n-C14:1) [periplasm]
   Genes: G_MDZ5688096__46__1

90. Phosphatidylglycerophosphate transport via ABC system (n-C16:0, periplasm) (PGP160abcpp)
   ATP [cytoplasm] + Phosphatidylglycerophosphate (dihexadecanoyl, n-C16:0) [cytoplasm] + H2O [cytoplasm] -> H+ [cytoplasm] + Phosphatidylglycerophosphate (dihexadecanoyl, n-C16:0) [periplasm] + ADP [cytoplasm] + Phosphate [cytoplasm]
   Genes: G_MDZ5688096__46__1

91. Phosphatidylglycerophosphate transport via ABC system (n-C18:0, periplasm) (PGP180abcpp)
   ATP [cytoplasm] + H2O [cytoplasm] + Phosphatidylglycerophosphate (dioctadecanoyl, n-C18:0) [cytoplasm] -> H+ [cytoplasm] + ADP [cytoplasm] + Phosphate [cytoplasm] + Phosphatidylglycerophosphate (dioctadecanoyl, n-C18:0) [periplasm]
   Genes: G_MDZ5688253__46__1

92. Phosphatidate transport via ABC system (n-C14:0, periplasm) (PA140abcpp)
   1,2-ditetradecanoyl-sn-glycerol 3-phosphate [cytoplasm] + ATP [cytoplasm] + H2O [cytoplasm] -> H+ [cytoplasm] + ADP [cytoplasm] + Phosphate [cytoplasm] + 1,2-ditetradecanoyl-sn-glycerol 3-phosphate [periplasm]
   Genes: G_MDZ5688096__46__1

93. Phosphatidylglycerol transport via ABC system (n-C12:0, periplasm) (PG120abcpp)
   Phosphatidylglycerol (didodecanoyl, n-C12:0) [cytoplasm] + ATP [cytoplasm] + H2O [cytoplasm] -> H+ [cytoplasm] + ADP [cytoplasm] + Phosphate [cytoplasm] + Phosphatidylglycerol (didodecanoyl, n-C12:0) [periplasm]
   Genes: G_MDZ5688096__46__1

94. Phosphatidylethanolamine transport via ABC system (n-C14:0, periplasm) (PE140abcpp)
   ATP [cytoplasm] + H2O [cytoplasm] + Phosphatidylethanolamine (ditetradecanoyl, n-C14:0) [cytoplasm] -> H+ [cytoplasm] + Phosphatidylethanolamine (ditetradecanoyl, n-C14:0) [periplasm] + ADP [cytoplasm] + Phosphate [cytoplasm]
   Genes: G_MDZ5688096__46__1

95. Phosphatidate transport via ABC system (n-C14:1, periplasm) (PA141abcpp)
   1,2-ditetradec-7-enoyl-sn-glycerol 3-phosphate [cytoplasm] + ATP [cytoplasm] + H2O [cytoplasm] -> H+ [cytoplasm] + ADP [cytoplasm] + Phosphate [cytoplasm] + 1,2-ditetradec-7-enoyl-sn-glycerol 3-phosphate [periplasm]
   Genes: G_MDZ5688096__46__1

96. Phosphatidate transport via ABC system (n-C16:1, periplasm) (PA161abcpp)
   ATP [cytoplasm] + 1,2-dihexadec-9-enoyl-sn-glycerol 3-phosphate [cytoplasm] + H2O [cytoplasm] -> H+ [cytoplasm] + ADP [cytoplasm] + Phosphate [cytoplasm] + 1,2-dihexadec-9-enoyl-sn-glycerol 3-phosphate [periplasm]
   Genes: G_MDZ5688096__46__1

97. Phosphatidate transport via ABC system (n-C18:0, periplasm) (PA180abcpp)
   ATP [cytoplasm] + H2O [cytoplasm] + 1,2-dioctadecanoyl-sn-glycerol 3-phosphate [cytoplasm] -> H+ [cytoplasm] + ADP [cytoplasm] + Phosphate [cytoplasm] + 1,2-dioctadecanoyl-sn-glycerol 3-phosphate [periplasm]
   Genes: G_MDZ5688096__46__1

98. Phosphatidylethanolamine transport via ABC system (n-C12:0, periplasm) (PE120abcpp)
   ATP [cytoplasm] + Phosphatidylethanolamine (didodecanoyl, n-C12:0) [cytoplasm] + H2O [cytoplasm] -> H+ [cytoplasm] + Phosphatidylethanolamine (didodecanoyl, n-C12:0) [periplasm] + ADP [cytoplasm] + Phosphate [cytoplasm]
   Genes: G_MDZ5688096__46__1

99. Phosphatidylethanolamine transport via ABC system (n-C18:0, periplasm) (PE180abcpp)
   ATP [cytoplasm] + H2O [cytoplasm] + Phosphatidylethanolamine (dioctadecanoyl, n-C18:0) [cytoplasm] -> H+ [cytoplasm] + ADP [cytoplasm] + Phosphate [cytoplasm] + Phosphatidylethanolamine (dioctadecanoyl, n-C18:0) [periplasm]
   Genes: G_MDZ5688096__46__1

100. Phosphatidylethanolamine transport via ABC system (n-C18:1, periplasm) (PE181abcpp)
   ATP [cytoplasm] + Phosphatidylethanolamine (dioctadec-11-enoyl, n-C18:1) [cytoplasm] + H2O [cytoplasm] -> H+ [cytoplasm] + ADP [cytoplasm] + Phosphate [cytoplasm] + Phosphatidylethanolamine (dioctadec-11-enoyl, n-C18:1) [periplasm]
   Genes: G_MDZ5688096__46__1

101. Thiol:disulfide reductase (DsbG) (TDSR2)
   Fused thiol:disulfide interchange protein (reduced) [cytoplasm] + Periplasmic disulfide isomerase/thiol-disulphide oxidase (oxidized) [periplasm] -> Fused thiol:disulfide interchange protein (oxidized) [cytoplasm] + Periplasmic disulfide isomerase/thiol-disulphide oxidase (reduced) [periplasm]
   Genes: G_MDZ5687078__46__1 or G_MDZ5685246__46__1

102. L-alanine transport in via sodium symport (periplasm) (ALAt4pp)
   Sodium [periplasm] + L-Alanine [periplasm] -> L-Alanine [cytoplasm] + Sodium [cytoplasm]

103. D-Malate transport via proton symport (2 H) (periplasm) (MALDt2_2pp)
   2 H+ [periplasm] + D-Malate [periplasm] -> 2 H+ [cytoplasm] + D-Malate [cytoplasm]
   Genes: G_MDZ5689166__46__1

104. Fructoselysine transport via proton symport (periplasm) (FRULYSt2pp)
   H+ [periplasm] + Fructoselysine [periplasm] -> H+ [cytoplasm] + Fructoselysine [cytoplasm]
   Genes: G_MDZ5684538__46__1

105. Psicoselysine transport via proton symport (periplasm) (PSCLYSt2pp)
   H+ [periplasm] + Psicoselysine [periplasm] -> H+ [cytoplasm] + Psicoselysine [cytoplasm]
   Genes: G_MDZ5684538__46__1

106. Methanol reversible transport via diffusion (periplasm) (MEOHtrpp)
   Methanol [periplasm] <-> Methanol [cytoplasm]
   Genes: none (spontaneous)

107. Ethanol reversible transport via diffusion (periplasm) (ETOHtrpp)
   Ethanol [periplasm] <-> Ethanol [cytoplasm]
   Genes: none (spontaneous)

108. Dimethyl sulfoxide transport via diffusion (periplasm) (DMSOtpp)
   Dimethyl sulfoxide [periplasm] <-> Dimethyl sulfoxide [cytoplasm]
   Genes: none (spontaneous)

109. Pyridoxal import (PYDXtpp)
   Pyridoxal [periplasm] -> Pyridoxal [cytoplasm]

110. Na+/ 2,3-Dioxo-L-gulonate symport (periplasm) (23DOGULNt4pp)
   Sodium [periplasm] + 2,3-Dioxo-L-gulonate [periplasm] -> 2,3-Dioxo-L-gulonate [cytoplasm] + Sodium [cytoplasm]
   Genes: G_MDZ5687167__46__1 and G_MDZ5687166__46__1

111. L-tryptophan transport out (periplasm) (TRPtipp)
   L-Tryptophan [cytoplasm] -> L-Tryptophan [periplasm]
   Genes: G_MDZ5689690__46__1

112. L-tyrosine transport out (periplasm) (TYRtipp)
   L-Tyrosine [cytoplasm] -> L-Tyrosine [periplasm]
   Genes: G_MDZ5689690__46__1

113. L-phenylalanine transport out (periplasm) (PHEtipp)
   L-Phenylalanine [cytoplasm] -> L-Phenylalanine [periplasm]
   Genes: G_MDZ5689690__46__1

114. Quinate transport (periplasm) (QUIN2tpp)
   Quinate [periplasm] <-> Quinate [cytoplasm]

115. Cystine efflux transport (CYSItpp)
   L Cystine [cytoplasm] -> L Cystine [periplasm]
   Genes: G_MDZ5686181__46__1

116. 4-hydroxybenzoate transport out via antiporter (4HBZt3pp)
   H+ [periplasm] + 4-Hydroxybenzoate [cytoplasm] -> H+ [cytoplasm] + 4-Hydroxybenzoate [periplasm]
   Genes: G_MDZ5689342__46__1

117. L-isoleucine reversible transport via proton symport (periplasm) (ILEt2rpp)
   H+ [periplasm] + L-Isoleucine [periplasm] -> H+ [cytoplasm] + L-Isoleucine [cytoplasm]

118. 1-O-methyl-Beta-D-glucuronate transport via proton symport (periplasm) (METGLCURt2pp)
   H+ [periplasm] + 1-O-methyl-Beta-D-glucuronate [periplasm] -> 1-O-methyl-Beta-D-glucuronate [cytoplasm] + H+ [cytoplasm]

119. Copper transport out via permease (no H+) (CUt2pp)
   Cu+ [cytoplasm] -> Cu+ [periplasm]
   Genes: G_MDZ5686435__46__1 or G_MDZ5684908__46__1 or G_MDZ5688402__46__1 or G_MDZ5684908__46__1 or G_MDZ5689449__46__1 or G_MDZ5689868__46__1 or G_MDZ5689868__46__1

120. Uric acid transporter (URATEtpp)
   H+ [periplasm] + Urate [periplasm] -> H+ [cytoplasm] + Urate [cytoplasm]
   Genes: G_MDZ5684802__46__1 or G_MDZ5685106__46__1

121. L-valine reversible transport via proton symport (periplasm) (VALt2rpp)
   L-Valine [periplasm] + H+ [periplasm] -> H+ [cytoplasm] + L-Valine [cytoplasm]

122. (S)-Propane-1,2-diol facilitated transport (periplasm) (12PPDStpp)
   (S)-Propane-1,2-diol [periplasm] <-> (S)-Propane-1,2-diol [cytoplasm]

123. Fumarate transport via proton symport (3 H) (periplasm) (FUMt2_3pp)
   Fumarate [periplasm] + 3 H+ [periplasm] -> 3 H+ [cytoplasm] + Fumarate [cytoplasm]

124. 2-Acyl-sn-glycero-3-phosphatidate (n-C14:1) transporter via facilitated diffusion (periplasm) (2AGPA141tipp)
   2-tetradec-7-enoyl-sn-glycerol 3-phosphate [periplasm] -> 2-tetradec-7-enoyl-sn-glycerol 3-phosphate [cytoplasm]
   Genes: G_MDZ5689077__46__1

125. 2-Acyl-sn-glycero-3-phosphatidate (n-C18:0) transporter via facilitated diffusion (periplasm) (2AGPA180tipp)
   2-octadecanoyl-sn-glycerol 3-phosphate [periplasm] -> 2-octadecanoyl-sn-glycerol 3-phosphate [cytoplasm]
   Genes: G_MDZ5689077__46__1

126. 2-Acyl-sn-glycero-3-phosphatidate (n-C16:0) transporter via facilitated diffusion (periplasm) (2AGPA160tipp)
   2-hexadecanoyl-sn-glycerol 3-phosphate [periplasm] -> 2-hexadecanoyl-sn-glycerol 3-phosphate [cytoplasm]
   Genes: G_MDZ5689077__46__1

127. 2-Acyl-sn-glycero-3-phosphatidate (n-C14:0) transporter via facilitated diffusion (periplasm) (2AGPA140tipp)
   2-tetradecanoyl-sn-glycerol 3-phosphate [periplasm] -> 2-tetradecanoyl-sn-glycerol 3-phosphate [cytoplasm]
   Genes: G_MDZ5689077__46__1

128. 2-Acyl-sn-glycero-3-phosphoethanolamine (n-C18:1) transporter via facilitated diffusion (periplasm) (2AGPE181tipp)
   2-Acyl-sn-glycero-3-phosphoethanolamine (n-C18:1) [periplasm] -> 2-Acyl-sn-glycero-3-phosphoethanolamine (n-C18:1) [cytoplasm]
   Genes: G_MDZ5689077__46__1

129. 2-Acyl-sn-glycero-3-phosphoglycerol (n-C12:0) transporter via facilitated diffusion (periplasm) (2AGPG120tipp)
   2-Acyl-sn-glycero-3-phosphoglycerol (n-C12:0) [periplasm] -> 2-Acyl-sn-glycero-3-phosphoglycerol (n-C12:0) [cytoplasm]
   Genes: G_MDZ5689077__46__1

130. 2-Acyl-sn-glycero-3-phosphatidate (n-C18:1) transporter via facilitated diffusion (periplasm) (2AGPA181tipp)
   2-octadec-11-enoyl-sn-glycerol 3-phosphate [periplasm] -> 2-octadec-11-enoyl-sn-glycerol 3-phosphate [cytoplasm]
   Genes: G_MDZ5689077__46__1

131. 2-Acyl-sn-glycero-3-phosphatidate (n-C16:1) transporter via facilitated diffusion (periplasm) (2AGPA161tipp)
   2-hexadec-9-enoyl-sn-glycerol 3-phosphate [periplasm] -> 2-hexadec-9-enoyl-sn-glycerol 3-phosphate [cytoplasm]
   Genes: G_MDZ5689077__46__1

132. 2-Acyl-sn-glycero-3-phosphoethanolamine (n-C16:1) transporter via facilitated diffusion (periplasm) (2AGPE161tipp)
   2-Acyl-sn-glycero-3-phosphoethanolamine (n-C16:1) [periplasm] -> 2-Acyl-sn-glycero-3-phosphoethanolamine (n-C16:1) [cytoplasm]
   Genes: G_MDZ5689077__46__1

133. 2-Acyl-sn-glycero-3-phosphoethanolamine (n-C14:1) transporter via facilitated diffusion (periplasm) (2AGPE141tipp)
   2-Acyl-sn-glycero-3-phosphoethanolamine (n-C14:1) [periplasm] -> 2-Acyl-sn-glycero-3-phosphoethanolamine (n-C14:1) [cytoplasm]
   Genes: G_MDZ5689077__46__1

134. 2-Acyl-sn-glycero-3-phosphoethanolamine (n-C18:0) transporter via facilitated diffusion (periplasm) (2AGPE180tipp)
   2-Acyl-sn-glycero-3-phosphoethanolamine (n-C18:0) [periplasm] -> 2-Acyl-sn-glycero-3-phosphoethanolamine (n-C18:0) [cytoplasm]
   Genes: G_MDZ5689077__46__1